One subsystem of PlantCoreMetabolism v2.1.0 (corihart/Thesis_code), a genome-scale metabolic model of an organism or community that the file does not name: 4 reactions.

1. RXN-7978:NIL, EC 1.14.13.90
   CPD1F-130 + 2 Reduced_ferredoxins + OXYGEN-MOLECULE + 2 H+ => H2O + 2 Oxidized_ferredoxins + CPD1F-131  (plastid)

2. RXN-7979:NIL, EC 1.14.13.90
   CPD1F-131 + 2 Reduced_ferredoxins + OXYGEN-MOLECULE + 2 H+ => CPD1F-133 + H2O + 2 Oxidized_ferredoxins  (plastid)

3. RXN-7984:NIL, EC 1.10.99.3
   CPD1F-133 + L-Ascorbate => CPD1F-131 + H2O + L-DEHYDRO-ASCORBATE + 0.75 H+  (plastid)

4. RXN-7985:NIL, EC 1.10.99.3
   CPD1F-131 + L-Ascorbate => CPD1F-130 + H2O + L-DEHYDRO-ASCORBATE + 0.75 H+  (plastid)

Subsystem: xanthophyllcycle